Pathway: Inositol phosphate metabolism - Rhizobium sp. AB2/73
KEGG pathway rhib00562
Organism: Rhizobium sp. AB2/73 (Prokaryotes > Bacteria > Alphaproteobacteria > Rhizobium)
Genes are placed on KEGG's reference pathway by orthology. The organism may not use every step.
Class: Metabolism > Carbohydrate metabolism

[Reactions]
* 1D-myo-Inositol 3-phosphate => myo-Inositol. 1D-myo-Inositol 3-phosphate + H2O <=> myo-Inositol + Orthophosphate (R01187, EC 3.1.3.25). Catalysed by myo-inositol-1(or 4)-monophosphatase: I8E17_02060, I8E17_12805, I8E17_30065.
* 1-Phosphatidyl-D-myo-inositol => Inositol 1-phosphate. 1-Phosphatidyl-D-myo-inositol + H2O <=> Inositol 1-phosphate + 1,2-Diacyl-sn-glycerol (R03332, EC 3.1.4.3). Catalysed by phospholipase C: I8E17_13355.
* Inositol 1-phosphate => myo-Inositol. Inositol 1-phosphate + H2O <=> myo-Inositol + Orthophosphate (R01185, EC 3.1.3.25). Catalysed by myo-inositol-1(or 4)-monophosphatase: I8E17_02060, I8E17_12805, I8E17_30065.
* myo-Inositol 4-phosphate => myo-Inositol. myo-Inositol 4-phosphate + H2O <=> myo-Inositol + Orthophosphate (R01186, EC 3.1.3.25). Catalysed by myo-inositol-1(or 4)-monophosphatase: I8E17_02060, I8E17_12805, I8E17_30065.
* D-Glucose 6-phosphate <=> 1D-myo-Inositol 3-phosphate (R07324, EC 5.5.1.4). Catalysed by myo-inositol-1-phosphate synthase: I8E17_27540.
